Cardiolipin Biosynthesis CL(16:0/18:2(9Z,12Z)/20:4(8Z,11Z,14Z,17Z)/20:4(8Z,11Z,14Z,17Z)) (SMP0083795, PW084813)

Organism: Caenorhabditis elegans
Category: Metabolic

Description
Cardiolipin (CL) is an important component of the inner mitochondrial membrane where it constitutes about 20% of the total lipid composition. It is essential for the optimal function of numerous enzymes that are involved in mitochondrial energy metabolism (Wikipedia). Cardiolipin biosynthesis occurs mainly in the mitochondria, but there also exists an alternative synthesis route for CDP-diacylglycerol that takes place in the endoplasmic reticulum. This second route may supplement this pathway. All membrane-localized enzymes are coloured dark green in the image. First, dihydroxyacetone phosphate (or glycerone phosphate) from glycolysis is used by the cytosolic enzyme glycerol-3-phosphate dehydrogenase [NAD(+)] to synthesize sn-glycerol 3-phosphate. Second, the mitochondrial outer membrane enzyme glycerol-3-phosphate acyltransferase esterifies an acyl-group to the sn-1 position of sn-glycerol 3-phosphate to form 1-acyl-sn-glycerol 3-phosphate (lysophosphatidic acid or LPA). Third, the enzyme 1-acyl-sn-glycerol-3-phosphate acyltransferase converts LPA into phosphatidic acid (PA or 1,2-diacyl-sn-glycerol 3-phosphate) by esterifying an acyl-group to the sn-2 position of the glycerol backbone. PA is then transferred to the inner mitochondrial membrane to continue cardiolipin synthesis. Fourth, magnesium-dependent phosphatidate cytidylyltransferase catalyzes the conversion of PA into CDP-diacylglycerol. Fifth, CDP-diacylglycerol--glycerol-3-phosphate 3-phosphatidyltransferase synthesizes phosphatidylglycerophosphate (PGP). Sixth, phosphatidylglycerophosphatase and protein-tyrosine phosphatase dephosphorylates PGP to form phosphatidylglycerol (PG). Last, cardiolipin synthase catalyzes the synthesis of cardiolipin by transferring a phosphatidyl group from a second CDP-diacylglycerol to PG.

Reactions and transport
1. NADH + Dihydroxyacetone phosphate + Hydrogen Ion => NAD + Glycerol 3-phosphate; catalyst: Glycerol-3-phosphate dehydrogenase [NAD(+)], cytoplasmic (gpdh-2)
2. Palmityl-CoA + Glycerol 3-phosphate => Coenzyme A + LPA(16:0/0:0); catalyst: Probable glycerol-3-phosphate acyltransferase, mitochondrial (acl-6)
3. Linoleoyl-CoA + LPA(16:0/0:0) => Coenzyme A + PA(16:0/18:2(9Z,12Z)); catalyst: Putative 1-acyl-sn-glycerol-3-phosphate acyltransferase acl-1 (acl-1)
4. Transport: PA(16:0/18:2(9Z,12Z)) [Mitochondrial Outer Membrane] => PA(16:0/18:2(9Z,12Z)) [Mitochondrial Inner Membrane]
5. Cytidine triphosphate + PA(16:0/18:2(9Z,12Z)) => CDP-DG(16:0/18:2(9Z,12Z)) + Pyrophosphate; catalyst: Phosphatidate cytidylyltransferase (cdgs-1); EC 2.7.7.41
6. CDP-DG(16:0/18:2(9Z,12Z)) + Glycerol 3-phosphate => Cytidine monophosphate + PGP(16:0/18:2(9Z,12Z)); catalyst: CDP-diacylglycerol--glycerol-3-phosphate 3-phosphatidyltransferase (pgs-1); EC 2.7.8.5
7. Water + PGP(16:0/18:2(9Z,12Z)) => PG(16:0/18:2(9Z,12Z)) + Phosphate; catalyst: Uncharacterized protein (F13D11.3)
8. PG(16:0/18:2(9Z,12Z)) + CDP-DG(20:4(8Z,11Z,14Z,17Z)/20:4(8Z,11Z,14Z,17Z)) => Cytidine monophosphate + CL(16:0/18:2(9Z,12Z)/20:4(8Z,11Z,14Z,17Z)/20:4(8Z,11Z,14Z,17Z)); catalyst: Probable cardiolipin synthase (CMP-forming) (crls-1)

Linked pathways
Glycolysis via Dihydroxyacetone phosphate

Proteins
Probable glycerol-3-phosphate dehydrogenase 2 (gpdh-2, P34517); Probable cardiolipin synthase (CMP-forming) (crls-1, O01916); Uncharacterized protein (F13D11.3, Q19388); CDP-diacylglycerol--glycerol-3-phosphate 3-phosphatidyltransferase (pgs-1, Q9BL79); Phosphatidate cytidylyltransferase (cdgs-1, P53439); Putative 1-acyl-sn-glycerol-3-phosphate acyltransferase acl-1 (acl-1, Q93841); Probable glycerol-3-phosphate acyltransferase, mitochondrial (acl-6, Q22949)

Metabolites
CDP-DG(16:0/18:2(9Z,12Z)); CDP-DG(20:4(8Z,11Z,14Z,17Z)/20:4(8Z,11Z,14Z,17Z)); CL(16:0/18:2(9Z,12Z)/20:4(8Z,11Z,14Z,17Z)/20:4(8Z,11Z,14Z,17Z)); Coenzyme A; Cytidine monophosphate; Cytidine triphosphate; Dihydroxyacetone phosphate; Glycerol 3-phosphate; Hydrogen Ion; LPA(16:0/0:0); Linoleoyl-CoA; NAD; NADH; PA(16:0/18:2(9Z,12Z)); PG(16:0/18:2(9Z,12Z)); PGP(16:0/18:2(9Z,12Z)); Palmityl-CoA; Phosphate; Pyrophosphate; Water